A KEGG organism pathway
Organism: Helicobacter pylori BM012S (Prokaryotes > Bacteria > Campylobacterota > Helicobacter)
Projected from a reference pathway through KEGG orthologs, so not all of it need apply to this organism.

Reaction sequence 1 (genes listed for only part of it):
1. Tetrahydrofolate <=> 5,10-Methylenetetrahydrofolate. 5,10-Methylenetetrahydrofolate + Glycine + H2O <=> Tetrahydrofolate + L-Serine (R00945, EC 2.1.2.1). Catalysed by glycine hydroxymethyltransferase: U064_0526.
2. 5,10-Methylenetetrahydrofolate <=> 5,10-Methenyltetrahydrofolate. 5,10-Methylenetetrahydrofolate + NADP+ <=> 5,10-Methenyltetrahydrofolate + NADPH (R01220, EC 1.5.1.5). Catalysed by methylenetetrahydrofolate dehydrogenase (NADP+) / methenyltetrahydrofolate cyclohydrolase: U064_0886.
3. 5,10-Methenyltetrahydrofolate <=> 10-Formyltetrahydrofolate. 5,10-Methenyltetrahydrofolate + H2O <=> 10-Formyltetrahydrofolate + H+ (R01655, EC 3.5.4.9). Catalysed by methylenetetrahydrofolate dehydrogenase (NADP+) / methenyltetrahydrofolate cyclohydrolase: U064_0886.
4. 10-Formyltetrahydrofolate <=> Tetrahydrofolate. Reaction R00943. No gene is listed for this step.

Further reactions:
5,10-Methylenetetrahydrofolate <=> Tetrahydrofolate. 5,10-Methylenetetrahydrofolate + dUMP + NADPH + H+ <=> Tetrahydrofolate + dTMP + NADP+ (R06613, EC 2.1.1.148). Catalysed by thymidylate synthase (FAD): U064_1554.
Folinic acid => 5,10-Methenyltetrahydrofolate. ATP + Folinic acid + H+ <=> ADP + Orthophosphate + 5,10-Methenyltetrahydrofolate (R02301, EC 6.3.3.2). Catalysed by 5-formyltetrahydrofolate cyclo-ligase: U064_1070.
10-Formyltetrahydrofolate => Tetrahydrofolate. 10-Formyltetrahydrofolate + H2O <=> Formate + Tetrahydrofolate (R00944, EC 3.5.1.10). Catalysed by formyltetrahydrofolate deformylase: U064_0239.
10-Formyltetrahydrofolate => Tetrahydrofolate. L-Methionyl-tRNA + 10-Formyltetrahydrofolate <=> Tetrahydrofolate + N-Formylmethionyl-tRNA (R03940, EC 2.1.2.9). Catalysed by methionyl-tRNA formyltransferase: U064_1462.

This pathway is One carbon pool by folate - Helicobacter pylori BM012S.
KEGG pathway hez00670
Class: Metabolism > Metabolism of cofactors and vitamins
